Gut microbiome atlas model msp_0881: Exchange and demand reactions
Organism: Haemophilus parainfluenzae (metagenomic species pangenome msp_0881)
136 reactions.

Boundary reactions, boundary, both ways: Cl-; Cu2+; Mg; Ca2+; H2O; H2; Fe2+; fe3; L-Alanine; L-Arginine; L-Asparagine; L-Aspartate; L-Cysteine; L-Glutamate; L-Glutamine; L-Histidine; L-Isoleucine; L-Leucine; L-Lysine; L-Methionine; L-Phenylalanine; L-Threonine; L-Tryptophan; L-Tyrosine; L-Valine; Glycine; L-Proline; Mn2+; Co2+; Folate; H+; Zn2+; L-Serine.

Boundary reactions, boundary, enters the system: Sulfate; Phosphate; D-Glucose; Adenosine; AMP; Deoxyadenosine; Deoxycytidine; D-Ribose; Heme; HYXN; Inosine; LACT; L-Arabinose; Maltose; Niacin; Pyridoxal; Riboflavin; Sucrose; Thyminose; Uracil; Uridine; Nitrate; PAN; D-Fructose; D-Mannose; beta D-Galactose; Starch; Melibiose.

Boundary reactions, boundary, leaves the system: NH3; Biomass; Butyrate; D-Lactate; Ethanol; Formate; Propionate; CO2; Acetate; Succinate; H2S; Acetaldehyde; Choline; Acetoacetate; Formaldehyde; Fumarate; indol; Isovaleric acid; NO.

Boundary reactions, boundary, closed by default: Nitrite; O2; Amylotriose; BIOT; Cytidine; Cytosine; D-Alanine; Deoxyguanosine; Deoxyinosine; Deoxyuridine; D-Serine; Glycerol; GSH; Guanine; Homocysteine; L-Inositol; Ornithine; PPi; XAN; 5'-Deoxyadenosine; BET; Cys-Gly; Glycolaldehyde; Maltohexaose; Methanol; N-Acetyl-D-glucosamine; PM; Putrescine; Salicin; Sorbitol; Spermidine; Taurine; Thiamin; TRHL; Ursin; Oxidized glutathione; Adenine; Nicotinamide; D-Glutamate; N-Acetyl-D-mannosamine; Siroheme; Menaquinone 7; 2-Demethylmenaquinone 8; Menaquinone 8; Ubiquinone-8; ABEE; Neu5Ac; Nicotinamide ribonucleotide; 1,2-Diacyl-sn-glycerol dioctadecanoyl; Oxalate; L-Fucose; Arabinan; Amylose; Melitose; H2O2; Sulfite.